v4.1.2 (Halion1/dFBA-Y.lipo): genome-scale metabolic model of Yarrowia lipolytica
File iYali-tidy W29 strain final 2.xml in the GitHub repository Halion1/dFBA-Y.lipo.

The model has 1961 reactions, 1698 metabolites and 850 genes. Metabolites by compartment: cytoplasm 588, mitochondrion 287, extracellular 167, peroxisome 126, endoplasmic reticulum membrane 103, endoplasmic reticulum 89, lipid particle 85, Golgi 71, cell envelope 49, nucleus 46, mitochondrial membrane 36, vacuole 18, vacuolar membrane 17, Golgi membrane 16.

Subsystems (reactions, genes):
- Reactions with no subsystem: 692, 183
- Biosynthesis of secondary metabolites: 401, 246
- Biosynthesis of antibiotics: 279, 200
- Exchange and demand reactions: 161, 0
- Biosynthesis of amino acids: 138, 97
- Fatty acid metabolism: 106, 33
- Carbon metabolism: 102, 98
- Purine metabolism: 85, 52
- Peroxisome: 83, 24
- Fatty acid degradation: 81, 25
- Sphingolipid metabolism: 80, 10
- Biosynthesis of unsaturated fatty acids: 79, 17
- Pyrimidine metabolism: 77, 29
- Gluconeogenesis: 68, 49
- Glycolysis: 68, 49
- Valine, leucine and isoleucine degradation: 55, 26
- 2-Oxocarboxylic acid metabolism: 54, 30
- Cysteine and methionine metabolism: 52, 35
- Inositol phosphate metabolism: 51, 18
- Pyruvate metabolism: 50, 47
- Glycerophospholipid metabolism: 46, 30
- Glycine, serine and threonine metabolism: 42, 33
- Fatty acid elongation: 42, 7
- Terpenoid backbone biosynthesis: 36, 15
- Aminoacyl-tRNA biosynthesis: 36, 35
- Phenylalanine, tyrosine and tryptophan biosynthesis: 35, 20
- Glyoxylate and dicarboxylate metabolism: 35, 41
- Arginine and proline metabolism: 33, 19
- Tyrosine metabolism: 33, 18
- Citrate cycle (TCA cycle): 33, 31
- Fatty acid biosynthesis: 32, 15
- Glycerolipid metabolism: 31, 29
- Alanine, aspartate and glutamate metabolism: 30, 21
- Nicotinate and nicotinamide metabolism: 30, 20
- One carbon pool by folate: 29, 17
- Pantothenate and CoA biosynthesis: 25, 17
- Tryptophan metabolism: 25, 24
- Phosphatidylinositol signaling system: 25, 8
- Steroid biosynthesis: 25, 19
- Propanoate metabolism: 23, 28
- Amino sugar and nucleotide sugar metabolism: 23, 26
- Glutathione metabolism: 23, 21
- Valine, leucine and isoleucine biosynthesis: 22, 11
- Arginine biosynthesis: 22, 15
- Pentose phosphate pathway: 21, 20
- Histidine metabolism: 20, 11
- Starch and sucrose metabolism: 19, 26
- Phenylalanine metabolism: 19, 12
- beta-Alanine metabolism: 19, 11
- Fructose and mannose metabolism: 19, 15
- Lysine degradation: 18, 18
- Sulfur metabolism: 16, 35
- Lysine biosynthesis: 16, 13
- Oxidative phosphorylation: 16, 64
- Autophagy - yeast: 15, 6
- Pentose and glucuronate interconversions: 15, 23
- Porphyrin and chlorophyll metabolism: 14, 13
- Thiamine metabolism: 13, 7
- Galactose metabolism: 13, 10
- Model specific: 12, 0
- Riboflavin metabolism: 12, 9
- Folate biosynthesis: 12, 8
- Alkane metabolism: 12, 13
- Selenocompound metabolism: 11, 11
- Biotin metabolism: 11, 12
- Ubiquinone and other terpenoid-quinone biosynthesis: 10, 11
- ABC transporters: 10, 2
- Butanoate metabolism: 9, 8
- Vitamin B6 metabolism: 8, 4
- Glycosylphosphatidylinositol (GPI)-anchor biosynthesis: 7, 9
- Transport, ER membrane to vacuolar membrane: 7, 0
- Transport, ER membrane to cell envelope: 7, 0
- Transport, extracellular: 7, 2
- MAPK signaling pathway - yeast: 6, 15
- Synthesis and degradation of ketone bodies: 6, 5
- Transport, ER membrane to lipid particle: 6, 0
- Longevity regulating pathway - multiple species: 5, 7
- Meiosis - yeast: 5, 4
- Transport, ER membrane to Golgi membrane: 5, 0
- Nitrogen metabolism: 4, 4
- Transport, ER membrane to mitochondrial membrane: 4, 0
- C5-Branched dibasic acid metabolism: 3, 3
- Monobactam biosynthesis: 3, 3
- N-Glycan biosynthesis: 3, 3
- RNA degradation: 3, 2
- Taurine and hypotaurine metabolism: 3, 3
- Sesquiterpenoid and triterpenoid biosynthesis: 3, 2
- Transport, ER membrane: 3, 0
- Transport, lipid particle: 3, 0
- Atrazine degradation: 2, 3
- Other types of O-glycan biosynthesis: 2, 7
- Various types of N-glycan biosynthesis: 2, 5
- Phosphonate and phosphinate metabolism: 2, 2
- Carbapenem biosynthesis: 2, 2
- Phagosome: 2, 13
- AGE-RAGE signaling pathway in diabetic complications: 2, 1
- Transport, envelope: 2, 0
- Transport, nucleus: 2, 0
- Transport, mitochondrial membrane: 2, 0
- Transport, peroxisome: 2, 3
- Cell cycle - yeast: 1, 1
- Mannose type O-glycan biosynthesis: 1, 3
- Sulfur relay system: 1, 2
- Transport, vacuolar membrane: 1, 0
- Transport, ER membrane to nucleus: 1, 0
- Transport, mitochondrion: 1, 0

Biomass reaction Biomass production: 0.0757 AMP + 86.7881 ATP + 0.4068 chitin + 0.0578 CMP + 0.0383 dAMP + 0.0377 dCMP + 0.0377 dGMP + 0.0383 dTMP + 0.093 GMP + 0.0032 trehalose + 0.0623 UMP + 0.4415 (1-3)-beta-D-glucan + 0.1104 mannan + protein + lipids => 86.7881 ADP + 86.7881 phosphate + biomass